AGORA2 Helicobacter pylori HLJHP271: Glycerophospholipid metabolism
Organism: Helicobacter pylori HLJHP271
144 reactions and 33 genes.
Reactions are grouped by the subsystem they have in other AGORA2 strains.

- S-Adenosyl-L-homocysteine + H2O => Adenine + S-Ribosyl-L-homocysteine in the cytoplasm. S-adenosylhomocysteine nucleosidase (EC 3.2.2.9), no gene assigned.
- 14-methyl-hexa-decanoyl-ACP + CoA <=> acyl carrier protein + fa12coa,Anteiso-C17:0 CoA Anteisoheptadecanoyl-CoA in the cytoplasm. 14-methyl-hexa-decanoyl-ACP[acyl-carrier-protein] transferase (EC 2.3.1.180), encoded by WP_017282892.1 or B443_RS0104400.
- 2-methylbutanoyl-CoA(4-) + acyl carrier protein <=> 2-methylbutanoyl-ACP,2-methylbutyryl-ACP + CoA in the cytoplasm. 2-methylbutanoyl-CoA[acyl-carrier-protein] transferase (EC 2.3.1.180), encoded by WP_017282892.1 or B443_RS0104400.
- 12-methyl-tetra-decanoyl-ACP + CoA <=> acyl carrier protein + fa4coa,Anteiso-C15:0 CoA Anteisopentadecanoyl-CoA in the cytoplasm. 12-methyl-tetra-decanoyl-ACP[acyl-carrier-protein] transferase (EC 2.3.1.180), encoded by WP_017282892.1 or B443_RS0104400.
- acyl carrier protein + isobutyryl-CoA(4-) <=> 2-methylpropionyl-ACP,isobutyryl-ACP + CoA in the cytoplasm. 2-methylpropionyl-CoA[acyl-carrier-protein] transferase (EC 2.3.1.180), encoded by WP_017282892.1 or B443_RS0104400.
- 14-methyl-pentadecanoyl-ACP + CoA <=> acyl carrier protein + fa6coa,Iso-C16:0 CoA Isohexadecanoyl-CoA in the cytoplasm. 14-methyl-pentadecanoyl-ACP[acyl-carrier-protein] transferase (EC 2.3.1.180), encoded by B443_RS0104400 or WP_017282892.1.
- 15-methyl-hexa-decanoyl-ACP + CoA <=> acyl carrier protein + fa11coa, Iso-C17:0 CoA Isoheptadecanoyl-CoA in the cytoplasm. 15-methyl-hexa-decanoyl-ACP[acyl-carrier-protein] transferase (EC 2.3.1.180), encoded by B443_RS0104400 or WP_017282892.1.
- 13-methyl-tetra-decanoyl-ACP + CoA <=> acyl carrier protein + fa3coa,Iso-C15:0 CoA Isopentadecanoyl-CoA in the cytoplasm. 13-methyl-tetra-decanoyl-ACP[acyl-carrier-protein] transferase (EC 2.3.1.180), encoded by B443_RS0104400 or WP_017282892.1.
- 12-methyl-tridecanoyl-ACP + CoA <=> acyl carrier protein + fa1coa,Iso-C14:0 CoA Isotetradecanoyl-CoA in the cytoplasm. 12-methyl-tridecanoyl-ACP[acyl-carrier-protein] transferase (EC 2.3.1.180), encoded by WP_017282892.1 or B443_RS0104400.
- acyl carrier protein + Isovaleryl-CoA <=> 3-methylbutanoyl-ACP,isovaleryl-ACP + CoA in the cytoplasm. 3-methylbutanoyl-CoA[acyl-carrier-protein] transferase (EC 2.3.1.180), encoded by B443_RS0104400 or WP_017282892.1.
- acyl carrier protein + Malonyl-CoA => CoA + Malonyl-[acyl-carrier protein] in the cytoplasm. Malonyl CoAacyl carrier protein S malonyltransferase, encoded by B443_RS0104400 or WP_017282892.1.
- CoA + Palmitoyl-ACP (n-C16:0ACP) <=> acyl carrier protein + Palmitoyl-CoA (n-C16:0CoA) in the cytoplasm. hexadecanoyl-ACP[acyl-carrier-protein] transferase (EC 2.3.1.180), encoded by WP_017282892.1 or B443_RS0104400.
- CoA + Octadecanoyl-ACP (n-C18:0ACP) <=> acyl carrier protein + Stearoyl-CoA (n-C18:0CoA) in the cytoplasm. stearyl-ACP[acyl-carrier-protein] transferase (EC 2.3.1.180), encoded by WP_017282892.1 or B443_RS0104400.
- CoA + Myristoyl-ACP (n-C14:0ACP) <=> acyl carrier protein + Tetradecanoyl-CoA (n-C14:0CoA) in the cytoplasm. tetradecanoyl-ACP[acyl-carrier-protein] transferase (EC 2.3.1.180), encoded by B443_RS0104400 or WP_017282892.1.
- 1-tetradecanoyl-sn-glycerol 3-phosphate + Tetradecanoyl-CoA (n-C14:0CoA) => CoA + 1,2-ditetradecanoyl-sn-glycerol 3-phosphate in the cytoplasm. myristoyl-1-acylglycerol-3-phosphate O-acyltransferase (EC 2.3.1.51), encoded by B443_RS0104930 or WP_017282973.1.
- CTP + H+ + 1,2-ditetradecanoyl-sn-glycerol 3-phosphate => CDP-1,2-ditetradecanoylglycerol + Diphosphate in the cytoplasm. CDP-diacylglycerol synthetase (n-C14:0) (EC 2.7.7.41), encoded by WP_017282828.1 or B443_RS0103895.
- CDP-1,2-ditetradecanoylglycerol + H2O => CMP + 2 H+ + 1,2-ditetradecanoyl-sn-glycerol 3-phosphate in the cytoplasm. CDP-Diacylglycerol pyrophostatase (n-C14:0) (EC 3.6.1.26), encoded by B443_RS0100650.
- CDP-1,2-ditetradecanoylglycerol + Glycerol 3-phosphate => CMP + H+ + Phosphatidylglycerophosphate (ditetradecanoyl, n-C14:0) in the cytoplasm. Phosphatidylglycerol synthase (n-C14:0) (EC 2.7.8.5), encoded by WP_017282662.1 or B443_RS0102790.
- H2O + Phosphatidylglycerophosphate (ditetradecanoyl, n-C14:0) => Phosphatidylglycerol (ditetradecanoyl, n-C14:0) + phosphate in the cytoplasm. phosphatidylglycerol phosphate phosphatase (n-C14:0) (EC 3.1.3.27), encoded by WP_017282444.1 or B443_RS0101370.
- CDP-1,2-ditetradecanoylglycerol + L-serine => CMP + H+ + phosphatidylserine (ditetradecanoyl, n-C14:0) in the cytoplasm. Phosphatidylserine syntase (n-C14:0) (EC 2.7.8.8), encoded by WP_017282698.1 or B443_RS0103065.
- H+ + phosphatidylserine (ditetradecanoyl, n-C14:0) => CO2 + phosphatidylethanolamine (ditetradecanoyl, n-C14:0) in the cytoplasm. Phosphatidylserine decarboxylase (n-C14:0) (EC 4.1.1.65), encoded by WP_017282978.1.
- 1-octadecanoyl-sn-glycerol 3-phosphate + Stearoyl-CoA (n-C18:0CoA) => CoA + 1,2-dioctadecanoyl-sn-glycerol 3-phosphate in the cytoplasm. stearoyl-1-acylglycerol-3-phosphate O-acyltransferase (EC 2.3.1.51), encoded by B443_RS0104930 or WP_017282973.1.
- CTP + H+ + 1,2-dioctadecanoyl-sn-glycerol 3-phosphate => CDP-1,2-dioctadecanoylglycerol + Diphosphate in the cytoplasm. CDP-diacylglycerol synthetase (n-C18:0) (EC 2.7.7.41), encoded by B443_RS0103895 or WP_017282828.1.
- CDP-1,2-dioctadecanoylglycerol + H2O => CMP + 2 H+ + 1,2-dioctadecanoyl-sn-glycerol 3-phosphate in the cytoplasm. CDP-Diacylglycerol pyrophostatase (n-C18:0) (EC 3.6.1.26), encoded by B443_RS0100650.
- CDP-1,2-dioctadecanoylglycerol + Glycerol 3-phosphate => CMP + H+ + Phosphatidylglycerophosphate (dioctadecanoyl, n-C18:0) in the cytoplasm. Phosphatidylglycerol synthase (n-C18:0) (EC 2.7.8.5), encoded by B443_RS0102790 or WP_017282662.1.
- H2O + Phosphatidylglycerophosphate (dioctadecanoyl, n-C18:0) => Phosphatidylglycerol (dioctadecanoyl, n-C18:0) + phosphate in the cytoplasm. phosphatidylglycerol phosphate phosphatase (n-C18:0) (EC 3.1.3.27), encoded by B443_RS0101370 or WP_017282444.1.
- 2 Phosphatidylglycerol (dioctadecanoyl, n-C18:0) <=> cardiolipin (tetraoctadecanoyl, n-C18:0) + Glycerol in the cytoplasm. stearoyl-cardiolipin synthase (EC 2.7.8.-), no gene assigned.
- 2 Phosphatidylglycerol (14-methyl-hexadecanoyl, anteiso-C17) <=> cardiolipin (14-methyl-hexadecanoyl, anteiso-C17) + Glycerol in the cytoplasm. anteisoheptadecanoyl-cardiolipin synthase (EC 2.7.8.-), no gene assigned.
- 2 Phosphatidylglycerol (15-methyl-hexadecanoyl, iso-C17) <=> cardiolipin (15-methyl-hexadecanoyl, iso-C17) + Glycerol in the cytoplasm. isoheptadecanoyl-cardiolipin synthase (EC 2.7.8.-), no gene assigned.
- CDP-1,2-dioctadecanoylglycerol + L-serine => CMP + H+ + phosphatidylserine (dioctadecanoyl, n-C18:0) in the cytoplasm. Phosphatidylserine syntase (n-C18:0) (EC 2.7.8.8), encoded by WP_017282698.1 or B443_RS0103065.
- H+ + phosphatidylserine (dioctadecanoyl, n-C18:0) => CO2 + phosphatidylethanolamine (dioctadecanoyl, n-C18:0) in the cytoplasm. Phosphatidylserine decarboxylase (n-C18:0) (EC 4.1.1.65), encoded by WP_017282978.1.
- 1-hexadecanoyl-sn-glycerol 3-phosphate + Palmitoyl-CoA (n-C16:0CoA) => CoA + 1,2-dihexadecanoyl-sn-glycerol 3-phosphate in the cytoplasm. palmitoyl-1-acylglycerol-3-phosphate O-acyltransferase (EC 2.3.1.51), encoded by B443_RS0104930 or WP_017282973.1.
- CTP + H+ + 1,2-dihexadecanoyl-sn-glycerol 3-phosphate => CDP-1,2-dihexadecanoylglycerol + Diphosphate in the cytoplasm. CDP-diacylglycerol synthetase (n-C16:0) (EC 2.7.7.41), encoded by B443_RS0103895 or WP_017282828.1.
- CDP-1,2-dihexadecanoylglycerol + H2O => CMP + 2 H+ + 1,2-dihexadecanoyl-sn-glycerol 3-phosphate in the cytoplasm. CDP-Diacylglycerol pyrophostatase (n-C16:0) (EC 3.6.1.26), encoded by B443_RS0100650.
- CDP-1,2-dihexadecanoylglycerol + Glycerol 3-phosphate => CMP + H+ + Phosphatidylglycerophosphate (dihexadecanoyl, n-C16:0) in the cytoplasm. Phosphatidylglycerol synthase (n-C16:0) (EC 2.7.8.5), encoded by B443_RS0102790 or WP_017282662.1.
- H2O + Phosphatidylglycerophosphate (dihexadecanoyl, n-C16:0) => Phosphatidylglycerol (dihexadecanoyl, n-C16:0) + phosphate in the cytoplasm. phosphatidylglycerol phosphate phosphatase (n-C16:0) (EC 3.1.3.27), encoded by WP_017282444.1 or B443_RS0101370.
- CDP-1,2-dihexadecanoylglycerol + L-serine => CMP + H+ + phosphatidylserine (dihexadecanoyl, n-C16:0) in the cytoplasm. Phosphatidylserine syntase (n-C16:0) (EC 2.7.8.8), encoded by B443_RS0103065 or WP_017282698.1.
- H+ + phosphatidylserine (dihexadecanoyl, n-C16:0) => CO2 + phosphatidylethanolamine (dihexadecanoyl, n-C16:0) in the cytoplasm. Phosphatidylserine decarboxylase (n-C16:0) (EC 4.1.1.65), encoded by WP_017282978.1.
- 1-isotetradecanoyl-sn-glycerol 3-phosphate (12-methyl-tridecanoyl, iso-C14) + fa1coa,Iso-C14:0 CoA Isotetradecanoyl-CoA => CoA + H+ + 1,2-diisotetradecanoyl-sn-glycerol 3-phosphate (12-methyl-tridecanoyl, iso-C14) in the cytoplasm. isotetradecanoyl-1-acylglycerol-3-phosphate O-acyltransferase (EC 2.3.1.51), encoded by WP_017282973.1 or B443_RS0104930.
- CTP + H+ + 1,2-diisotetradecanoyl-sn-glycerol 3-phosphate (12-methyl-tridecanoyl, iso-C14) => CDP-1,2-diisotetradecanoylglycerol (12-methyl-tridecanoyl, iso-C14) + Diphosphate in the cytoplasm. isotetradecanoyl-phosphatidate cytidylyltransferase (EC 2.7.7.41), encoded by WP_017282828.1 or B443_RS0103895.
- CDP-1,2-diisotetradecanoylglycerol (12-methyl-tridecanoyl, iso-C14) + Glycerol 3-phosphate => CMP + H+ + Phosphatidylglycerophosphate (12-methyltridecanoyl, iso-C14) in the cytoplasm. isotetradecanoyl-CDPdiacylglycerolsn-glycerol-3-phosphate 3-phosphatidyltransferase (EC 2.7.8.5), encoded by WP_017282662.1 or B443_RS0102790.
- H2O + Phosphatidylglycerophosphate (12-methyltridecanoyl, iso-C14) => Phosphatidylglycerol (12-methyltridecanoyl, iso-C14) + phosphate in the cytoplasm. isotetradecanoyl-Phosphatidylglycerophosphate phosphohydrolase (EC 3.1.3.27), encoded by B443_RS0101370 or WP_017282444.1.
- CDP-1,2-diisotetradecanoylglycerol (12-methyl-tridecanoyl, iso-C14) + L-serine => CMP + H+ + Phosphatidylserine (12-methyl-tridecanoyl, iso-C14) in the cytoplasm. isotetradecanoyl-CDPdiacylglycerol-serine O-phosphatidyltransferase (EC 2.7.8.8), encoded by B443_RS0103065 or WP_017282698.1.
- H+ + Phosphatidylserine (12-methyl-tridecanoyl, iso-C14) => CO2 + Phosphatidylethanolamine (12-methyl-tridecanoyl, iso-C14) in the cytoplasm. isotetradecanoyl-phosphatidylserine decarboxylase (EC 4.1.1.65), encoded by WP_017282978.1.
- Glycerol 3-phosphate + H+ + fa1coa,Iso-C14:0 CoA Isotetradecanoyl-CoA => 1-isotetradecanoyl-sn-glycerol 3-phosphate (12-methyl-tridecanoyl, iso-C14) + CoA in the cytoplasm. isotetradecanoyl-glycerol-3-phosphate O-acyltransferase (EC 2.3.1.15), encoded by WP_025447916.1 or (B443_RS0103975 and B443_RS0105775).
- 1-isopentadecanoyl-sn-glycerol 3-phosphate (13-methyl-tetradecanoyl, iso-C15) + fa3coa,Iso-C15:0 CoA Isopentadecanoyl-CoA => CoA + H+ + 1,2-diisopentadecanoyl-sn-glycerol 3-phosphate (13-methyl-tetradecanoyl, iso-C15) in the cytoplasm. isopentadecanoyl-1-acylglycerol-3-phosphate O-acyltransferase (EC 2.3.1.51), encoded by WP_017282973.1 or B443_RS0104930.
- CTP + H+ + 1,2-diisopentadecanoyl-sn-glycerol 3-phosphate (13-methyl-tetradecanoyl, iso-C15) => CDP-1,2-diisopentadecanoylglycerol (13-methyl-tetradecanoyl, iso-C15) + Diphosphate in the cytoplasm. isopentadecanoyl-phosphatidate cytidylyltransferase (EC 2.7.7.41), encoded by B443_RS0103895 or WP_017282828.1.
- CDP-1,2-diisopentadecanoylglycerol (13-methyl-tetradecanoyl, iso-C15) + Glycerol 3-phosphate => CMP + H+ + Phosphatidylglycerophosphate (13-methyltetradecanoyl, iso-C15) in the cytoplasm. isopentadecanoyl-CDPdiacylglycerolsn-glycerol-3-phosphate 3-phosphatidyltransferase (EC 2.7.8.5), encoded by B443_RS0102790 or WP_017282662.1.
- H2O + Phosphatidylglycerophosphate (13-methyltetradecanoyl, iso-C15) => Phosphatidylglycerol (13-methyltetradecanoyl, iso-C15) + phosphate in the cytoplasm. isopentadecanoyl-Phosphatidylglycerophosphate phosphohydrolase (EC 3.1.3.27), encoded by WP_017282444.1 or B443_RS0101370.
- CDP-1,2-diisopentadecanoylglycerol (13-methyl-tetradecanoyl, iso-C15) + L-serine => CMP + H+ + Phosphatidylserine (13-methyl-tetradecanoyl, iso-C15) in the cytoplasm. isopentadecanoyl-CDPdiacylglycerol-serine O-phosphatidyltransferase (EC 2.7.8.8), encoded by B443_RS0103065 or WP_017282698.1.
- H+ + Phosphatidylserine (13-methyl-tetradecanoyl, iso-C15) => CO2 + Phosphatidylethanolamine (13-methyl-tetradecanoyl, iso-C15) in the cytoplasm. isopentadecanoyl-phosphatidylserine decarboxylase (EC 4.1.1.65), encoded by WP_017282978.1.
- Glycerol 3-phosphate + H+ + fa3coa,Iso-C15:0 CoA Isopentadecanoyl-CoA => 1-isopentadecanoyl-sn-glycerol 3-phosphate (13-methyl-tetradecanoyl, iso-C15) + CoA in the cytoplasm. isopentadecanoyl-glycerol-3-phosphate O-acyltransferase (EC 2.3.1.15), encoded by WP_025447916.1 or (B443_RS0105775 and B443_RS0103975).
- 1-isoheptadecanoyl-sn-glycerol 3-phosphate (15-methyl-hexadecanoyl, iso-C17) + fa11coa, Iso-C17:0 CoA Isoheptadecanoyl-CoA => CoA + 1,2-diisoheptadecanoyl-sn-glycerol 3-phosphate (15-methyl-hexadecanoyl, iso-C17) in the cytoplasm. isoheptadecanoyl-1-acylglycerol-3-phosphate O-acyltransferase (EC 2.3.1.51), encoded by WP_017282973.1 or B443_RS0104930.
- CTP + H+ + 1,2-diisoheptadecanoyl-sn-glycerol 3-phosphate (15-methyl-hexadecanoyl, iso-C17) => CDP-1,2-diisoheptadecanoylglycerol (15-methyl-hexadecanoyl, iso-C17) + Diphosphate in the cytoplasm. isoheptadecanoyl-phosphatidate cytidylyltransferase (EC 2.7.7.41), encoded by B443_RS0103895 or WP_017282828.1.
- CDP-1,2-diisoheptadecanoylglycerol (15-methyl-hexadecanoyl, iso-C17) + Glycerol 3-phosphate => CMP + H+ + Phosphatidylglycerophosphate (15-methyl-hexadecanoyl, iso-C17) in the cytoplasm. isoheptadecanoyl-CDPdiacylglycerolsn-glycerol-3-phosphate 3-phosphatidyltransferase (EC 2.7.8.5), encoded by WP_017282662.1 or B443_RS0102790.
- H2O + Phosphatidylglycerophosphate (15-methyl-hexadecanoyl, iso-C17) => Phosphatidylglycerol (15-methyl-hexadecanoyl, iso-C17) + phosphate in the cytoplasm. isoheptadecanoyl-Phosphatidylglycerophosphate phosphohydrolase (EC 3.1.3.27), encoded by WP_017282444.1 or B443_RS0101370.
- CDP-1,2-diisoheptadecanoylglycerol (15-methyl-hexadecanoyl, iso-C17) + L-serine => CMP + H+ + Phosphatidylserine (15-methyl-hexadecanoyl, iso-C17) in the cytoplasm. isoheptadecanoyl-CDPdiacylglycerol-serine O-phosphatidyltransferase (EC 2.7.8.8), encoded by B443_RS0103065 or WP_017282698.1.
- H+ + Phosphatidylserine (15-methyl-hexadecanoyl, iso-C17) => CO2 + Phosphatidylethanolamine (15-methyl-hexadecanoyl, iso-C17) in the cytoplasm. isoheptadecanoyl-phosphatidylserine decarboxylase (EC 4.1.1.65), encoded by WP_017282978.1.
- Glycerol 3-phosphate + fa11coa, Iso-C17:0 CoA Isoheptadecanoyl-CoA => 1-isoheptadecanoyl-sn-glycerol 3-phosphate (15-methyl-hexadecanoyl, iso-C17) + CoA in the cytoplasm. isoheptadecanoyl-glycerol-3-phosphate O-acyltransferase (EC 2.3.1.15), encoded by WP_025447916.1 or (B443_RS0103975 and B443_RS0105775).
- 1-isohexadecanoyl-sn-glycerol 3-phosphate (14-methyl-pentadecanoyl, iso-C16) + fa6coa,Iso-C16:0 CoA Isohexadecanoyl-CoA => CoA + H+ + 1,2-diisohexadecanoyl-sn-glycerol 3-phosphate (14-methyl-pentadecanoyl, iso-C16) in the cytoplasm. isohexadecanoyl-1-acylglycerol-3-phosphate O-acyltransferase (EC 2.3.1.51), encoded by WP_017282973.1 or B443_RS0104930.
- CTP + H+ + 1,2-diisohexadecanoyl-sn-glycerol 3-phosphate (14-methyl-pentadecanoyl, iso-C16) => CDP-1,2-diisohexadecanoylglycerol (14-methyl-pentadecanoyl, iso-C16) + Diphosphate in the cytoplasm. isohexadecanoyl-phosphatidate cytidylyltransferase (EC 2.7.7.41), encoded by WP_017282828.1 or B443_RS0103895.
- CDP-1,2-diisohexadecanoylglycerol (14-methyl-pentadecanoyl, iso-C16) + Glycerol 3-phosphate => CMP + H+ + Phosphatidylglycerophosphate (14-methylpentadecanoyl, iso-C16) in the cytoplasm. isohexadecanoyl-CDPdiacylglycerolsn-glycerol-3-phosphate 3-phosphatidyltransferase (EC 2.7.8.5), encoded by WP_017282662.1 or B443_RS0102790.
- H2O + Phosphatidylglycerophosphate (14-methylpentadecanoyl, iso-C16) => Phosphatidylglycerol (14-methylpentadecanoyl, iso-C16) + phosphate in the cytoplasm. isohexadecanoyl-Phosphatidylglycerophosphate phosphohydrolase (EC 3.1.3.27), encoded by WP_017282444.1 or B443_RS0101370.
- CDP-1,2-diisohexadecanoylglycerol (14-methyl-pentadecanoyl, iso-C16) + L-serine => CMP + H+ + Phosphatidylserine (14-methyl-pentadecanoyl, iso-C16) in the cytoplasm. isohexadecanoyl-CDPdiacylglycerol-serine O-phosphatidyltransferase (EC 2.7.8.8), encoded by WP_017282698.1 or B443_RS0103065.
- H+ + Phosphatidylserine (14-methyl-pentadecanoyl, iso-C16) => CO2 + Phosphatidylethanolamine (14-methyl-pentadecanoyl, iso-C16) in the cytoplasm. isohexadecanoyl-phosphatidylserine decarboxylase (EC 4.1.1.65), encoded by WP_017282978.1.
- Glycerol 3-phosphate + H+ + fa6coa,Iso-C16:0 CoA Isohexadecanoyl-CoA => 1-isohexadecanoyl-sn-glycerol 3-phosphate (14-methyl-pentadecanoyl, iso-C16) + CoA in the cytoplasm. isohexadecanoyl-glycerol-3-phosphate O-acyltransferase (EC 2.3.1.15), encoded by WP_025447916.1 or (B443_RS0103975 and B443_RS0105775).
- 1-anteisopentadecanoyl-sn-glycerol 3-phosphate (12-methyl-tetradecanoyl, anteiso-C15) + fa4coa,Anteiso-C15:0 CoA Anteisopentadecanoyl-CoA => CoA + H+ + 1,2-dianteisopentadecanoyl-sn-glycerol 3-phosphate (12-methyl-tetradecanoyl, anteiso-C15) in the cytoplasm. anteisopentadecanoyl-1-acylglycerol-3-phosphate O-acyltransferase (EC 2.3.1.51), encoded by B443_RS0104930 or WP_017282973.1.
- CTP + H+ + 1,2-dianteisopentadecanoyl-sn-glycerol 3-phosphate (12-methyl-tetradecanoyl, anteiso-C15) => CDP-1,2-dianteisopentadecanoylglycerol (12-methyl-tetradecanoyl, anteiso-C15) + Diphosphate in the cytoplasm. anteisopentadecanoyl-phosphatidate cytidylyltransferase (EC 2.7.7.41), encoded by B443_RS0103895 or WP_017282828.1.
- CDP-1,2-dianteisopentadecanoylglycerol (12-methyl-tetradecanoyl, anteiso-C15) + Glycerol 3-phosphate => CMP + H+ + Phosphatidylglycerophosphate (12-methyl-tetradecanoyl, anteiso-C15) in the cytoplasm. anteisopentadecanoyl-CDPdiacylglycerolsn-glycerol-3-phosphate 3-phosphatidyltransferase (EC 2.7.8.5), encoded by WP_017282662.1 or B443_RS0102790.
- H2O + Phosphatidylglycerophosphate (12-methyl-tetradecanoyl, anteiso-C15) => Phosphatidylglycerol (12-methyl-tetradecanoyl, anteiso-C15) + phosphate in the cytoplasm. anteisopentadecanoyl-Phosphatidylglycerophosphate phosphohydrolase (EC 3.1.3.27), encoded by B443_RS0101370 or WP_017282444.1.
- CDP-1,2-dianteisopentadecanoylglycerol (12-methyl-tetradecanoyl, anteiso-C15) + L-serine => CMP + H+ + Phosphatidylserine (12-methyl-tetradecanoyl, anteiso-C15) in the cytoplasm. anteisopentadecanoyl-CDPdiacylglycerol-serine O-phosphatidyltransferase (EC 2.7.8.8), encoded by B443_RS0103065 or WP_017282698.1.
- H+ + Phosphatidylserine (12-methyl-tetradecanoyl, anteiso-C15) => CO2 + Phosphatidylethanolamine (12-methyl-tetradecanoyl, anteiso-C15) in the cytoplasm. anteisopentadecanoyl-phosphatidylserine decarboxylase (EC 4.1.1.65), encoded by WP_017282978.1.
- fa4coa,Anteiso-C15:0 CoA Anteisopentadecanoyl-CoA + Glycerol 3-phosphate + H+ => 1-anteisopentadecanoyl-sn-glycerol 3-phosphate (12-methyl-tetradecanoyl, anteiso-C15) + CoA in the cytoplasm. anteisopentadecanoyl-glycerol-3-phosphate O-acyltransferase (EC 2.3.1.15), encoded by WP_025447916.1 or (B443_RS0103975 and B443_RS0105775).
- 1-anteisoheptadecanoyl-sn-glycerol 3-phosphate (14-methyl-hexadecanoyl, anteiso-C17) + fa12coa,Anteiso-C17:0 CoA Anteisoheptadecanoyl-CoA => CoA + 1,2-dianteisoheptadecanoyl-sn-glycerol 3-phosphate (14-methyl-hexadecanoyl, anteiso-C17) in the cytoplasm. anteisoheptadecanoyl-1-acylglycerol-3-phosphate O-acyltransferase (EC 2.3.1.51), encoded by B443_RS0104930 or WP_017282973.1.
- CTP + H+ + 1,2-dianteisoheptadecanoyl-sn-glycerol 3-phosphate (14-methyl-hexadecanoyl, anteiso-C17) => CDP-1,2-dianteisoheptadecanoylglycerol (14-methyl-hexadecanoyl, anteiso-C17) + Diphosphate in the cytoplasm. anteisoheptadecanoyl-phosphatidate cytidylyltransferase (EC 2.7.7.41), encoded by WP_017282828.1 or B443_RS0103895.
- CDP-1,2-dianteisoheptadecanoylglycerol (14-methyl-hexadecanoyl, anteiso-C17) + Glycerol 3-phosphate => CMP + H+ + Phosphatidylglycerophosphate (14-methyl-hexadecanoyl, anteiso-C17) in the cytoplasm. anteisoheptadecanoyl-CDPdiacylglycerolsn-glycerol-3-phosphate 3-phosphatidyltransferase (EC 2.7.8.5), encoded by B443_RS0102790 or WP_017282662.1.
- H2O + Phosphatidylglycerophosphate (14-methyl-hexadecanoyl, anteiso-C17) => Phosphatidylglycerol (14-methyl-hexadecanoyl, anteiso-C17) + phosphate in the cytoplasm. anteisoheptadecanoyl-Phosphatidylglycerophosphate phosphohydrolase (EC 3.1.3.27), encoded by WP_017282444.1 or B443_RS0101370.
- CDP-1,2-dianteisoheptadecanoylglycerol (14-methyl-hexadecanoyl, anteiso-C17) + L-serine => CMP + H+ + Phosphatidylserine (14-methyl-hexadecanoyl, anteiso-C17) in the cytoplasm. anteisoheptadecanoyl-CDPdiacylglycerol-serine O-phosphatidyltransferase (EC 2.7.8.8), encoded by WP_017282698.1 or B443_RS0103065.
- H+ + Phosphatidylserine (14-methyl-hexadecanoyl, anteiso-C17) => CO2 + Phosphatidylethanolamine (14-methyl-hexadecanoyl, anteiso-C17) in the cytoplasm. anteisoheptadecanoyl-phosphatidylserine decarboxylase (EC 4.1.1.65), encoded by WP_017282978.1.
- fa12coa,Anteiso-C17:0 CoA Anteisoheptadecanoyl-CoA + Glycerol 3-phosphate => 1-anteisoheptadecanoyl-sn-glycerol 3-phosphate (14-methyl-hexadecanoyl, anteiso-C17) + CoA in the cytoplasm. anteisoheptadecanoyl-glycerol-3-phosphate O-acyltransferase (EC 2.3.1.15), encoded by WP_025447916.1 or (B443_RS0105775 and B443_RS0103975).
- N-Acyl-L-amino acid + H2O <=> R total + H+ + L-2-Amino acid in the cytoplasm. N-Acyl-L-amino-acid amidohydrolase, encoded by WP_017282831.1.
- ATP + CoA + Pimelate => AMP + Pimeloyl-CoA + Diphosphate in the cytoplasm. 6-carboxyhexanoate-CoA ligase (EC 6.2.1.14), no gene assigned.
- Choline + NADP+ <=> betaine aldehyde + H+ + NADPH in the cytoplasm. Choline dehydrogenase (NADP), encoded by B443_RS0106780.
- 1,2-Diacyl-sn-glycerol (didodecanoyl, n-C12:0) + ATP => ADP + H+ + 1,2-didodecanoyl-sn-glycerol 3-phosphate in the cytoplasm. diacylglycerol kinase (n-C12:0) (EC 2.7.1.107), encoded by WP_017282473.1 or B443_RS0101545.
- CTP + H+ + 1,2-didodecanoyl-sn-glycerol 3-phosphate => CDP-1,2-didodecanoylglycerol + Diphosphate in the cytoplasm. CDP-diacylglycerol synthetase (n-C12:0) (EC 2.7.7.41), encoded by WP_017282828.1 or B443_RS0103895.
- CDP-1,2-didodecanoylglycerol + H2O => CMP + 2 H+ + 1,2-didodecanoyl-sn-glycerol 3-phosphate in the cytoplasm. CDP-Diacylglycerol pyrophostatase (n-C12:0) (EC 3.6.1.26), encoded by B443_RS0100650.
- CDP-1,2-didodecanoylglycerol + Glycerol 3-phosphate => CMP + H+ + Phosphatidylglycerophosphate (didodecanoyl, n-C12:0) in the cytoplasm. Phosphatidylglycerol synthase (n-C12:0) (EC 2.7.8.5), encoded by WP_017282662.1 or B443_RS0102790.
- H2O + Phosphatidylglycerophosphate (didodecanoyl, n-C12:0) => Phosphatidylglycerol (didodecanoyl, n-C12:0) + phosphate in the cytoplasm. phosphatidylglycerol phosphate phosphatase (n-C14:0) (EC 3.1.3.27), encoded by B443_RS0101370 or WP_017282444.1.
- CDP-1,2-didodecanoylglycerol + L-serine => CMP + H+ + phosphatidylserine (didodecanoyl, n-C12:0) in the cytoplasm. Phosphatidylserine syntase (n-C12:0) (EC 2.7.8.8), encoded by B443_RS0103065 or WP_017282698.1.
- H+ + phosphatidylserine (didodecanoyl, n-C12:0) => CO2 + phosphatidylethanolamine (didodecanoyl, n-C12:0) in the cytoplasm. Phosphatidylserine decarboxylase (n-C12:0) (EC 4.1.1.65), encoded by WP_017282978.1.
- 1,2-Diacyl-sn-glycerol (ditetradecanoyl, n-C14:0) + ATP => ADP + H+ + 1,2-ditetradecanoyl-sn-glycerol 3-phosphate in the cytoplasm. diacylglycerol kinase (n-C14:0) (EC 2.7.1.107), encoded by WP_017282473.1 or B443_RS0101545.
- 1,2-Diacyl-sn-glycerol (ditetradec-7-enoyl, n-C14:1) + ATP => ADP + H+ + 1,2-ditetradec-7-enoyl-sn-glycerol 3-phosphate in the cytoplasm. diacylglycerol kinase (n-C14:1) (EC 2.7.1.107), encoded by WP_017282473.1 or B443_RS0101545.
- CTP + H+ + 1,2-ditetradec-7-enoyl-sn-glycerol 3-phosphate => CDP-1,2-ditetradec-7-enoylglycerol + Diphosphate in the cytoplasm. CDP-diacylglycerol synthetase (n-C14:1) (EC 2.7.7.41), encoded by B443_RS0103895 or WP_017282828.1.
- CDP-1,2-ditetradec-7-enoylglycerol + H2O => CMP + 2 H+ + 1,2-ditetradec-7-enoyl-sn-glycerol 3-phosphate in the cytoplasm. CDP-Diacylglycerol pyrophostatase (n-C14:1) (EC 3.6.1.26), encoded by B443_RS0100650.
- CDP-1,2-ditetradec-7-enoylglycerol + Glycerol 3-phosphate => CMP + H+ + Phosphatidylglycerophosphate (ditetradec-7-enoyl, n-C14:1) in the cytoplasm. Phosphatidylglycerol synthase (n-C14:1) (EC 2.7.8.5), encoded by B443_RS0102790 or WP_017282662.1.
- H2O + Phosphatidylglycerophosphate (ditetradec-7-enoyl, n-C14:1) => Phosphatidylglycerol (ditetradec-7-enoyl, n-C14:1) + phosphate in the cytoplasm. phosphatidylglycerol phosphate phosphatase (n-C14:1) (EC 3.1.3.27), encoded by B443_RS0101370 or WP_017282444.1.
- CDP-1,2-ditetradec-7-enoylglycerol + L-serine => CMP + H+ + phosphatidylserine (ditetradec-7-enoyl, n-C14:1) in the cytoplasm. Phosphatidylserine syntase (n-C14:1) (EC 2.7.8.8), encoded by B443_RS0103065 or WP_017282698.1.
- H+ + phosphatidylserine (ditetradec-7-enoyl, n-C14:1) => CO2 + phosphatidylethanolamine (ditetradec-7-enoyl, n-C14:1) in the cytoplasm. Phosphatidylserine decarboxylase (n-C14:1) (EC 4.1.1.65), encoded by WP_017282978.1.
- 1,2-Diacyl-sn-glycerol (dihexadecanoyl, n-C16:0) + ATP => ADP + H+ + 1,2-dihexadecanoyl-sn-glycerol 3-phosphate in the cytoplasm. diacylglycerol kinase (n-C16:0) (EC 2.7.1.107), encoded by WP_017282473.1 or B443_RS0101545.
- 1,2-Diacyl-sn-glycerol (dihexadec-9-enoyl, n-C16:1) + ATP => ADP + H+ + 1,2-dihexadec-9-enoyl-sn-glycerol 3-phosphate in the cytoplasm. diacylglycerol kinase (n-C16:1) (EC 2.7.1.107), encoded by B443_RS0101545 or WP_017282473.1.
- CTP + H+ + 1,2-dihexadec-9-enoyl-sn-glycerol 3-phosphate => CDP-1,2-dihexadec-9-enoylglycerol + Diphosphate in the cytoplasm. CDP-diacylglycerol synthetase (n-C16:1) (EC 2.7.7.41), encoded by WP_017282828.1 or B443_RS0103895.
- CDP-1,2-dihexadec-9-enoylglycerol + H2O => CMP + 2 H+ + 1,2-dihexadec-9-enoyl-sn-glycerol 3-phosphate in the cytoplasm. CDP-Diacylglycerol pyrophostatase (n-C16:1) (EC 3.6.1.26), encoded by B443_RS0100650.
- CDP-1,2-dihexadec-9-enoylglycerol + Glycerol 3-phosphate => CMP + H+ + Phosphatidylglycerophosphate (dihexadec-9-enoyl, n-C16:1) in the cytoplasm. Phosphatidylglycerol synthase (n-C16:1) (EC 2.7.8.5), encoded by B443_RS0102790 or WP_017282662.1.
- H2O + Phosphatidylglycerophosphate (dihexadec-9-enoyl, n-C16:1) => Phosphatidylglycerol (dihexadec-9-enoyl, n-C16:1) + phosphate in the cytoplasm. phosphatidylglycerol phosphate phosphatase (n-C16:1) (EC 3.1.3.27), encoded by B443_RS0101370 or WP_017282444.1.
- CDP-1,2-dihexadec-9-enoylglycerol + L-serine => CMP + H+ + phosphatidylserine (dihexadec-9-enoyl, n-C16:1) in the cytoplasm. Phosphatidylserine syntase (n-C16:1) (EC 2.7.8.8), encoded by B443_RS0103065 or WP_017282698.1.
- H+ + phosphatidylserine (dihexadec-9-enoyl, n-C16:1) => CO2 + phosphatidylethanolamine (dihexadec-9enoyl, n-C16:1) in the cytoplasm. Phosphatidylserine decarboxylase (n-C16:1) (EC 4.1.1.65), encoded by WP_017282978.1.
- 1,2-Diacyl-sn-glycerol (dioctadecanoyl, n-C18:0) + ATP => ADP + H+ + 1,2-dioctadecanoyl-sn-glycerol 3-phosphate in the cytoplasm. diacylglycerol kinase (n-C18:0) (EC 2.7.1.107), encoded by WP_017282473.1 or B443_RS0101545.
- 1,2-Diacyl-sn-glycerol (dioctadec-11-enoyl, n-C18:1) + ATP => ADP + H+ + 1,2-dioctadec-11-enoyl-sn-glycerol 3-phosphate in the cytoplasm. diacylglycerol kinase (n-C18:1) (EC 2.7.1.107), encoded by B443_RS0101545 or WP_017282473.1.
- CTP + H+ + 1,2-dioctadec-11-enoyl-sn-glycerol 3-phosphate => CDP-1,2-dioctadec-11-enoylglycerol + Diphosphate in the cytoplasm. CDP-diacylglycerol synthetase (n-C18:1) (EC 2.7.7.41), encoded by WP_017282828.1 or B443_RS0103895.
- CDP-1,2-dioctadec-11-enoylglycerol + H2O => CMP + 2 H+ + 1,2-dioctadec-11-enoyl-sn-glycerol 3-phosphate in the cytoplasm. CDP-Diacylglycerol pyrophostatase (n-C18:1) (EC 3.6.1.26), encoded by B443_RS0100650.
- CDP-1,2-dioctadec-11-enoylglycerol + Glycerol 3-phosphate => CMP + H+ + Phosphatidylglycerophosphate (dioctadec-11-enoyl, n-C18:1) in the cytoplasm. Phosphatidylglycerol synthase (n-C18:1) (EC 2.7.8.5), encoded by B443_RS0102790 or WP_017282662.1.
- H2O + Phosphatidylglycerophosphate (dioctadec-11-enoyl, n-C18:1) => Phosphatidylglycerol (dioctadec-11-enoyl, n-C18:1) + phosphate in the cytoplasm. phosphatidylglycerol phosphate phosphatase (n-C18:1) (EC 3.1.3.27), encoded by B443_RS0101370 or WP_017282444.1.
- CDP-1,2-dioctadec-11-enoylglycerol + L-serine => CMP + H+ + phosphatidylserine (dioctadec-11-enoyl, n-C18:1) in the cytoplasm. Phosphatidylserine syntase (n-C18:1) (EC 2.7.8.8), encoded by WP_017282698.1 or B443_RS0103065.
- H+ + phosphatidylserine (dioctadec-11-enoyl, n-C18:1) => CO2 + phosphatidylethanolamine (dioctadec-11-enoyl, n-C18:1) in the cytoplasm. Phosphatidylserine decarboxylase (n-C18:1) (EC 4.1.1.65), encoded by WP_017282978.1.
- (2-Aminoethyl)phosphonate + CTP + H+ => CMP-2-aminoethylphosphonate + Diphosphate in the cytoplasm. Ethanolamine-Phosphate Cytidylyltransferase (EC 2.7.7.14), encoded by B443_RS0107990.
- Dodecanoyl-ACP (n-C12:0ACP) + Glycerol 3-phosphate => 1-acyl-sn-glycerol 3-phosphate(2-) + acyl carrier protein in the cytoplasm. glycerol-3-phosphate acyltransferase (C12:0) (EC 2.3.1.15), encoded by WP_025447916.1 or (B443_RS0103975 and B443_RS0105775).
- 1-acyl-sn-glycerol 3-phosphate(2-) + Dodecanoyl-ACP (n-C12:0ACP) => acyl carrier protein + 1,2-didodecanoyl-sn-glycerol 3-phosphate in the cytoplasm. 1-tetradecanoyl-sn-glycerol 3-phosphate O-acyltransferase (n-C12:0) (EC 2.3.1.51), encoded by B443_RS0104930 or WP_017282973.1.
- Glycerol 3-phosphate + Myristoyl-ACP (n-C14:0ACP) => 1-tetradecanoyl-sn-glycerol 3-phosphate + acyl carrier protein in the cytoplasm. glycerol-3-phosphate acyltransferase (C14:0) (EC 2.3.1.15), encoded by WP_025447916.1 or (B443_RS0103975 and B443_RS0105775).
- 1-tetradecanoyl-sn-glycerol 3-phosphate + Myristoyl-ACP (n-C14:0ACP) => acyl carrier protein + 1,2-ditetradecanoyl-sn-glycerol 3-phosphate in the cytoplasm. 1-tetradecanoyl-sn-glycerol 3-phosphate O-acyltransferase (n-C14:0) (EC 2.3.1.51), encoded by B443_RS0104930 or WP_017282973.1.
- Glycerol 3-phosphate + cis-tetradec-7-enoyl-[acyl-carrier protein] (n-C14:1) => 1-tetradec-7-enoyl-sn-glycerol 3-phosphate + acyl carrier protein in the cytoplasm. glycerol-3-phosphate acyltransferase (C14:1) (EC 2.3.1.15), encoded by WP_025447916.1 or (B443_RS0103975 and B443_RS0105775).
- 1-tetradec-7-enoyl-sn-glycerol 3-phosphate + cis-tetradec-7-enoyl-[acyl-carrier protein] (n-C14:1) => acyl carrier protein + 1,2-ditetradec-7-enoyl-sn-glycerol 3-phosphate in the cytoplasm. 1-tetradec-7-enoyl-sn-glycerol 3-phosphate O-acyltransferase (n-C14:1) (EC 2.3.1.51), encoded by WP_017282973.1 or B443_RS0104930.
- Glycerol 3-phosphate + Palmitoyl-ACP (n-C16:0ACP) => 1-hexadecanoyl-sn-glycerol 3-phosphate + acyl carrier protein in the cytoplasm. glycerol-3-phosphate acyltransferase (C16:0) (EC 2.3.1.15), encoded by WP_025447916.1 or (B443_RS0105775 and B443_RS0103975).
- 1-hexadecanoyl-sn-glycerol 3-phosphate + Palmitoyl-ACP (n-C16:0ACP) => acyl carrier protein + 1,2-dihexadecanoyl-sn-glycerol 3-phosphate in the cytoplasm. 1-hexadecanoyl-sn-glycerol 3-phosphate O-acyltransferase (n-C16:0) (EC 2.3.1.51), encoded by B443_RS0104930 or WP_017282973.1.
- Glycerol 3-phosphate + cis-hexadec-9-enoyl-[acyl-carrier protein] (n-C16:1) => 1-hexadec-9-enoyl-sn-glycerol 3-phosphate + acyl carrier protein in the cytoplasm. glycerol-3-phosphate acyltransferase (C16:1) (EC 2.3.1.15), encoded by WP_025447916.1 or (B443_RS0103975 and B443_RS0105775).
- 1-hexadec-9-enoyl-sn-glycerol 3-phosphate + cis-hexadec-9-enoyl-[acyl-carrier protein] (n-C16:1) => acyl carrier protein + 1,2-dihexadec-9-enoyl-sn-glycerol 3-phosphate in the cytoplasm. 1-hexadec-7-enoyl-sn-glycerol 3-phosphate O-acyltransferase (n-C16:1) (EC 2.3.1.51), encoded by WP_017282973.1 or B443_RS0104930.
- Glycerol 3-phosphate + Octadecanoyl-ACP (n-C18:0ACP) => 1-octadecanoyl-sn-glycerol 3-phosphate + acyl carrier protein in the cytoplasm. glycerol-3-phosphate acyltransferase (C18:0) (EC 2.3.1.15), encoded by WP_025447916.1 or (B443_RS0103975 and B443_RS0105775).
- 1-octadecanoyl-sn-glycerol 3-phosphate + Octadecanoyl-ACP (n-C18:0ACP) => acyl carrier protein + 1,2-dioctadecanoyl-sn-glycerol 3-phosphate in the cytoplasm. 1-octadecanoyl-sn-glycerol 3-phosphate O-acyltransferase (n-C18:0) (EC 2.3.1.51), encoded by B443_RS0104930 or WP_017282973.1.
- Glycerol 3-phosphate + cis-octadec-11-enoyl-[acyl-carrier protein] (n-C18:1) => 1-octadec-11-enoyl-sn-glycerol 3-phosphate + acyl carrier protein in the cytoplasm. glycerol-3-phosphate acyltransferase (C18:1) (EC 2.3.1.15), encoded by WP_025447916.1 or (B443_RS0105775 and B443_RS0103975).
- 1-octadec-11-enoyl-sn-glycerol 3-phosphate + cis-octadec-11-enoyl-[acyl-carrier protein] (n-C18:1) => acyl carrier protein + 1,2-dioctadec-11-enoyl-sn-glycerol 3-phosphate in the cytoplasm. 1-octadec-7-enoyl-sn-glycerol 3-phosphate O-acyltransferase (n-C18:1) (EC 2.3.1.51), encoded by B443_RS0104930 or WP_017282973.1.
- Glycerol 3-phosphate + NAD+ <=> Dihydroxyacetone phosphate + H+ + NADH in the cytoplasm. Glycerol-3-Phosphate Dehydrogenase (NAD) (EC 1.1.1.94), encoded by B443_RS0100160 or B443_RS0100160.
- Glycerol 3-phosphate + NADP+ => Dihydroxyacetone phosphate + H+ + NADPH in the cytoplasm. glycerol-3-phosphate dehydrogenase (NADP) (EC 1.1.1.94), encoded by B443_RS0100160 or B443_RS0100160.
- Glycerol 3-phosphate + Ubiquinone-8 => Dihydroxyacetone phosphate + Ubiquinol-8 in the cytoplasm. glycerol-3-phosphate dehydrogenase (ubiquinone-8) (EC 1.1.99.5), encoded by WP_033588866.1 or WP_017282260.1.
- FAD + Glycerol 3-phosphate => Dihydroxyacetone phosphate + FADH2 in the cytoplasm. glycerol 3 phosphate dehydrogenase FAD irreversible, encoded by WP_033588866.1 or WP_017282260.1.
- cholesterol + Phosphatidylcholine => lysophosphatidylcholine + cholesterol ester in the cytoplasm. Phosphatidylcholine:Sterol O-Acyltransferase (EC 2.3.1.43), encoded by WP_017282552.1 or B443_RS0102025.
- 2-Acyl-Sn-Glycero-3-Phosphocholine <=> lysophosphatidylcholine in the cytoplasm. Lysolecithin 2,3-acylmutase, encoded by B443_RS0107695 or B443_RS0104700 or WP_017279944.1.
- 1,2-Dianteisoheptadecanoyl-sn-glycerol + ATP => ADP + H+ + 1,2-dianteisoheptadecanoyl-sn-glycerol 3-phosphate (14-methyl-hexadecanoyl, anteiso-C17) in the cytoplasm. anteisoheptadecanoyl-Diacylglycerol kinase (EC 2.7.1.107), encoded by B443_RS0101545 or WP_017282473.1.
- 1,2-Dianteisopentadecanoyl-sn-glycerol + ATP => ADP + H+ + 1,2-dianteisopentadecanoyl-sn-glycerol 3-phosphate (12-methyl-tetradecanoyl, anteiso-C15) in the cytoplasm. anteisopentadecanoyl-Diacylglycerol kinase (EC 2.7.1.107), encoded by B443_RS0101545 or WP_017282473.1.
- 1,2-Diisoheptadecanoyl-sn-glycerol + ATP => ADP + H+ + 1,2-diisoheptadecanoyl-sn-glycerol 3-phosphate (15-methyl-hexadecanoyl, iso-C17) in the cytoplasm. isoheptadecanoyl-Diacylglycerol kinase (EC 2.7.1.107), encoded by B443_RS0101545 or WP_017282473.1.
- 1,2-Diisohexadecanoyl-sn-glycerol + ATP => ADP + H+ + 1,2-diisohexadecanoyl-sn-glycerol 3-phosphate (14-methyl-pentadecanoyl, iso-C16) in the cytoplasm. isohexadecanoyl-Diacylglycerol kinase (EC 2.7.1.107), encoded by WP_017282473.1 or B443_RS0101545.
- 1,2-Diisopentadecanoyl-sn-glycerol + ATP => ADP + H+ + 1,2-diisopentadecanoyl-sn-glycerol 3-phosphate (13-methyl-tetradecanoyl, iso-C15) in the cytoplasm. isopentadecanoyl-Diacylglycerol kinase (EC 2.7.1.107), encoded by B443_RS0101545 or WP_017282473.1.
- 1,2-Diisotetradecanoyl-sn-glycerol + ATP => ADP + H+ + 1,2-diisotetradecanoyl-sn-glycerol 3-phosphate (12-methyl-tridecanoyl, iso-C14) in the cytoplasm. isotetradecanoyl-Diacylglycerol kinase (EC 2.7.1.107), encoded by WP_017282473.1 or B443_RS0101545.
- N-methylethanolaminium phosphate(1-) + CTP + H+ <=> CDP-N-methylethanolamine + Diphosphate in the cytoplasm. CTP:N-methylethanolamine-phosphate cytidylyltransferase, encoded by B443_RS0102805.
- CTP + O-phosphonatoethanaminium(1-) + H+ => CDP-ethanolamine(1-) + Diphosphate in the cytoplasm. Phosphoethanolamine Cytidyltransferase (EC 2.7.7.14), encoded by B443_RS0107990.
- 1-alkyl 2-acylglycerol + CDP-ethanolamine(1-) + H+ => 1-alkyl 2-acylglycerol 3-phosphoethanolamine + CMP + H2O in the cytoplasm. Alkyl Acylglycerol Phosphoethanolamine Transferase, encoded by B443_RS0102575 or WP_017282628.1.

Genes: WP_017282892.1, B443_RS0104400, B443_RS0104930, WP_017282973.1, B443_RS0102575, WP_017282628.1, WP_017282831.1, B443_RS0100650, B443_RS0106780, WP_017282473.1, B443_RS0101545, WP_017282828.1, B443_RS0103895, B443_RS0107990, WP_025447916.1, B443_RS0103975, B443_RS0105775, B443_RS0100160, WP_033588866.1, WP_017282260.1, WP_017282552.1, B443_RS0102025, B443_RS0107695, B443_RS0104700, WP_017279944.1, B443_RS0102805, B443_RS0101370, WP_017282444.1, WP_017282662.1, B443_RS0102790, WP_017282978.1, B443_RS0103065, WP_017282698.1